# Caprolactam degradation - Salmonella enterica subsp. enterica serovar Paratyphi C
KEGG pathway sei00930
Organism: Salmonella enterica subsp. enterica serovar Paratyphi C (Prokaryotes > Bacteria > Enterobacteria > Salmonella)
Genes are placed on KEGG's reference pathway by orthology. The organism may not use every step.
Class: Metabolism > Xenobiotics biodegradation and metabolism

Reactions
  5-Carboxy-2-pentenoyl-CoA => (3S)-3-Hydroxyadipyl-CoA. 5-Carboxy-2-pentenoyl-CoA + H2O <=> (3S)-3-Hydroxyadipyl-CoA (R06942, EC 4.2.1.17). Catalysed by 3-hydroxyacyl-CoA dehydrogenase / enoyl-CoA hydratase / 3-hydroxybutyryl-CoA epimerase: yfcX (SPC_1317); 3-hydroxyacyl-CoA dehydrogenase / enoyl-CoA hydratase / 3-hydroxybutyryl-CoA epimerase / enoyl-CoA isomerase: fadB (SPC_4090).
  (3S)-3-Hydroxyadipyl-CoA => 3-Oxoadipyl-CoA. (3S)-3-Hydroxyadipyl-CoA + NAD+ <=> 3-Oxoadipyl-CoA + NADH + H+ (R06941, EC 1.1.1.35). Catalysed by 3-hydroxyacyl-CoA dehydrogenase / enoyl-CoA hydratase / 3-hydroxybutyryl-CoA epimerase: yfcX; 3-hydroxyacyl-CoA dehydrogenase / enoyl-CoA hydratase / 3-hydroxybutyryl-CoA epimerase / enoyl-CoA isomerase: fadB.

Compounds on the reference map, across all species
Cyclohexanone; Cyclohexylamine; Cyclohexanol; 2-Hydroxycyclohexan-1-one; N-(6-Aminohexanoyl)-6-aminohexanoate; epsilon-Caprolactone; 3-Oxoadipyl-CoA; 6-Aminohexanoate; Cyclohexylsulfamate; 6-Hydroxyhexan-6-olide; trans-1,2-Cyclohexanediol; 1,8-Diazacyclotetradecane-2,9-dione; Adipate semialdehyde; 6-Hydroxyhexanoic acid; Adipate; Cyclohexane-1,2-dione; epsilon-Caprolactam; Cyclohexane; N-Cyclohexylformamide; Cyclohexyl isocyanide; cis-1,2-Cyclohexanediol; Adipyl-CoA; 5-Carboxy-2-pentenoyl-CoA; (3S)-3-Hydroxyadipyl-CoA; [N-(6-Aminohexanoyl)]n; 6-Aminohexanoate cyclic oligomer

Related pathways
  Benzoate degradation
